AGORA 1.03 Streptococcus thoraltensis DSM 12221: Tetrahydrobiopterin metabolism
Organism: Streptococcus thoraltensis DSM 12221
3 reactions and 2 genes.

1. 6, 7-Dihydropteridine Reductase, EC 1.5.1.34
   6,7-dihydrobiopterin + H+ + NADH → NAD+ + 5,6,7,8-tetrahydrobiopterin  (cytosol)
   Genes: g.29709.CDS.941

2. GTP Cyclohydrolase I, EC 3.5.4.16
   GTP + H2O → 7,8-dihydroneopterin 3-triphosphate(4-) + Formate + H+  (cytosol)
   Genes: 1123318.3.peg.190

3. NADPH:6, 7-Dihydropteridine Oxidoreductase Ec:1.5.1.34
   6,7-dihydrobiopterin + H+ + NADPH → NADP+ + 5,6,7,8-tetrahydrobiopterin  (cytosol)
   Genes: g.29709.CDS.941